C5-Branched dibasic acid metabolism - Paenibacillus sp. IHB B 3084
KEGG pathway paih00660
Organism: Paenibacillus sp. IHB B 3084 (Prokaryotes > Bacteria > Bacilli > Paenibacillus)
The steps and any description are KEGG's general ones. This genome's genes are matched to them by orthology.
Class: Metabolism > Carbohydrate metabolism

Isoleucine biosynthesis, pyruvate => 2-oxobutanoate (module M00535, partly present):
1. Pyruvate => (R)-2-Methylmalate. Reaction R07399. No gene is listed for this step.
2. (R)-2-Methylmalate <=> 2-Methylmaleate. (R)-2-Methylmalate <=> 2-Methylmaleate + H2O (R03896, EC 4.2.1.35). Catalysed by 3-isopropylmalate/(R)-2-methylmalate dehydratase large subunit: ASL14_23755; 3-isopropylmalate/(R)-2-methylmalate dehydratase small subunit: ASL14_23760.
3. 2-Methylmaleate <=> D-erythro-3-Methylmalate. 2-Methylmaleate + H2O <=> D-erythro-3-Methylmalate (R03898, EC 4.2.1.35). Catalysed by 3-isopropylmalate/(R)-2-methylmalate dehydratase large subunit: ASL14_23755; 3-isopropylmalate/(R)-2-methylmalate dehydratase small subunit: ASL14_23760.
4. D-erythro-3-Methylmalate <=> 2-Oxobutanoate. 2-Oxobutanoate + CO2 + NADH + H+ <=> D-erythro-3-Methylmalate + NAD+ (R00994, EC 1.1.1.85). Catalysed by 3-isopropylmalate dehydrogenase: ASL14_04105.

Further reactions:
  Pyruvate => (S)-2-Acetolactate. (S)-2-Acetolactate + CO2 <=> 2 Pyruvate (R00226, EC 2.2.1.6). Catalysed by acetolactate synthase I/II/III large subunit: ASL14_00620, ASL14_04125, ASL14_11495; acetolactate synthase I/III small subunit: ASL14_04120.
  (S)-2-Acetolactate => (R)-Acetoin. (S)-2-Acetolactate <=> (R)-Acetoin + CO2 (R02948, EC 4.1.1.5). Catalysed by acetolactate decarboxylase: ASL14_00625.
  Itaconate <=> Itaconyl-CoA. ATP + Itaconate + CoA <=> ADP + Orthophosphate + Itaconyl-CoA (R02404, EC 6.2.1.5). Catalysed by succinyl-CoA synthetase alpha subunit: ASL14_01460; succinyl-CoA synthetase beta subunit: sucC (ASL14_01465).

Compounds on the reference map, across all species:
Pyruvate; Acetyl-CoA; L-Glutamate; 2-Oxoglutarate; Acetate; Glyoxylate; Propanoyl-CoA; 2-Oxobutanoate; cis-Aconitate; Itaconate; Itaconyl-CoA; 4-Methylene-L-glutamate; (R)-Acetoin; (3S)-Citramalyl-CoA; 4-Methylene-L-glutamine; Mesaconate; 2-Methylmaleate; trans-Aconitate; (R)-2-Methylmalate; (S)-2-Methylmalate; 2-Hydroxyglutarate; Propanoyl phosphate; L-threo-3-Methylaspartate; (S)-2-Acetolactate; L-erythro-3-Methylmalyl-CoA; 2-Methylfumaryl-CoA; L-threo-3-Methylmalate; Methyloxaloacetate; D-threo-3-Methylmalate; D-erythro-3-Methylmalate; Parapyruvate; 4-Hydroxy-4-methylglutamate; 4-Methylene-2-oxoglutarate; 4-Methyl-L-glutamate; 2-Hydroxyparaconate

Related pathways:
  Glycolysis / Gluconeogenesis; Citrate cycle (TCA cycle); Alanine, aspartate and glutamate metabolism; Valine, leucine and isoleucine biosynthesis; Pyruvate metabolism; Propanoate metabolism; Nicotinate and nicotinamide metabolism
